halo_metacycmodel_50 (Halo-GEM): Fe(II) oxidation
Organism: an organism that the file does not name
3 reactions and 6 genes.

1. cytochrome Cyc1 (RXN-12076)
   Cytochromes-C-Oxidized + Reduced-Rusticyanins → Oxidized-Rusticyanins + A-REDUCED-TORY-PROTEIN  (system)
   Genes: g0639

2. ubiquinol--cytochrome-c reductase (RXN-15829)
   2 Cytochromes-C-Oxidized + UQH2 → 2 H+ + 2 A-REDUCED-TORY-PROTEIN + UQ  (system)
   Genes: g0372 or g0373 or g0374

3. NADH:ubiquinone oxidoreductase (H+-transporting);NADH dehydrogenase;NADH-ubiquinone oxidoreductase;proton-translocating NADH-quinone oxidoreductase (NADH-DEHYDROG-A-RXN), EC 7.1.1.2
   NADH + H+ + UQ ⇌ NAD+ + UQH2  (system)
   Genes: g0698 or g1995